One subsystem of Burkholderia_pseudomallei_K96243_SEED_model (yw595/SEED), a genome-scale metabolic model of Burkholderia pseudomallei K96243: 12 reactions and 11 genes.

- Dihydroneopterin ⇌ Glycolaldehyde + 6-hydroxymethyl dihydropterin in the cytosol. 2-Amino-4-hydroxy-6-(D-erythro-1,2,3-trihydroxypropyl)-7,8- (EC 4.1.2.25), encoded by peg.2647.
- ATP + 6-hydroxymethyl dihydropterin ⇌ AMP + 2-Amino-4-hydroxy-6-hydroxymethyl-7-8-dihydropteridinediphosphate in the cytosol. ATP:2-amino-4-hydroxy-6-hydroxymethyl-7,8-dihydropteridine (EC 2.7.6.3), encoded by peg.5532.
- ABEE + 2-Amino-4-hydroxy-6-hydroxymethyl-7-8-dihydropteridinediphosphate → PPi + Dihydropteroate in the cytosol. 2-Amino-4-hydroxy-6-hydroxymethyl-7,8-dihydropteridine- (EC 2.5.1.15), encoded by peg.3893.
- ABEE + 6-hydroxymethyl dihydropterin ⇌ H2O + Dihydropteroate in the cytosol. 2-Amino-4-hydroxy-6-hydroxymethyl-7,8-dihydropteridine:4- (EC 2.5.1.15), encoded by peg.3893.
- ATP + L-Glutamate + Dihydropteroate → ADP + Phosphate + H+ + Dihydrofolate in the cytosol. 7,8-dihydropteroate:L-glutamate ligase (ADP-forming) (EC 6.3.2.17), encoded by peg.1743.
- NADP + Tetrahydrofolate ⇌ NADPH + H+ + Dihydrofolate in the cytosol. 5,6,7,8-Tetrahydrofolate:NADP+ oxidoreductase (EC 1.5.1.3), encoded by (peg.468) or (peg.5002).
- NADP + Dihydrofolate ⇌ NADPH + H+ + Folate in the cytosol. Dihydrofolate:NADP+ oxidoreductase (EC 1.5.1.3), encoded by (peg.468) or (peg.5002).
- H2O + Glycine + 5-10-Methylenetetrahydrofolate ⇌ L-Serine + Tetrahydrofolate in the cytosol. 5,10-Methylenetetrahydrofolate:glycine hydroxymethyltransferase (EC 2.1.2.1), encoded by (peg.5365) or (peg.615).
- ATP + L-Glutamate + Tetrahydrofolate → ADP + Phosphate + H+ + THF-L-glutamate in the cytosol. Tetrahydrofolate:L-glutamate gamma-ligase (ADP-forming) (EC 6.3.2.17), encoded by peg.1743.
- NADP + 5-10-Methylenetetrahydrofolate ⇌ NADPH + 5-10-Methenyltetrahydrofolate in the cytosol. 5,10-methylenetetrahydrofolate:NADP+ oxidoreductase (EC 1.5.1.5), encoded by peg.4240.
- L-Glutamine + Chorismate ⇌ L-Glutamate + ADC in the cytosol. chorismate:L-glutamine aminotransferase (EC 2.6.1.85), encoded by (peg.5535) or (peg.5693).
- ADC → Pyruvate + H+ + ABEE in the cytosol. 4-amino-4-deoxychorismate pyruvate-lyase (EC 4.1.3.38), encoded by peg.5535.

Genes: peg.3893, peg.5535, peg.2647, peg.5365, peg.615, peg.4240, peg.1743, peg.5532, peg.5693, peg.468, peg.5002

Subsystem: Folate Biosynthesis